purinedegradationIII(anaerobic), purinedegradationII(anaerobic), formateoxidationtoCOless_thansubgreater_than2less_than/subgreater_than in an organism or community that the file does not name
Subsystem of PlantCoreMetabolism v1.3.0 (NAMlab/PlantEd), a genome-scale metabolic model of an organism or community that the file does not name. It holds 3 reactions.

1. 1.2.1.2-RXN:NIL (1.2.1.2_RXN_m_root)
   NAD + FORMATE => CARBON-DIOXIDE + NADH  (mitochondrion)

2. 1.2.1.2-RXN:NIL (1.2.1.2_RXN_m_stem)
   FORMATE + NAD => CARBON-DIOXIDE + NADH  (mitochondrion)

3. 1.2.1.2-RXN:NIL (1.2.1.2_RXN_m_leaf)
   FORMATE + NAD => CARBON-DIOXIDE + NADH  (mitochondrion)